A KEGG organism pathway
Organism: Listeria monocytogenes 08-5578 (serotype 1/2a) (Prokaryotes > Bacteria > Bacilli > Listeria)
Projected from a reference pathway through KEGG orthologs, so not all of it need apply to this organism.

[Reactions]
* 3-Hydroxyanthranilate => Cinnavalininate. 2 3-Hydroxyanthranilate + 4 Oxygen <=> Cinnavalininate + 2 Superoxide + 2 Hydrogen peroxide + 2 H+ (R02670, EC 1.11.1.6). Catalysed by catalase: kat (LM5578_0074).
* (Indol-3-yl)acetamide => Indole-3-acetate. (Indol-3-yl)acetamide + H2O <=> Indole-3-acetate + Ammonia (R03096, EC 3.5.1.4). Catalysed by amidase: LM5578_0257, LM5578_0928.
* 2-Oxoadipate => Glutaryl-CoA. 2-Oxoadipate + CoA + NAD+ <=> Glutaryl-CoA + CO2 + NADH + H+ (R01933, EC 1.2.1.-). Catalysed by dihydrolipoyl dehydrogenase: pdhD (LM5578_1138), LM5578_1511.
* Acetoacetyl-CoA => Acetyl-CoA. 2 Acetyl-CoA <=> CoA + Acetoacetyl-CoA (R00238, EC 2.3.1.9). Catalysed by acetyl-CoA C-acetyltransferase: LM5578_1555.

This pathway is Tryptophan metabolism - Listeria monocytogenes 08-5578 (serotype 1/2a).
KEGG pathway lmn00380
Class: Metabolism > Amino acid metabolism
